One subsystem of Path2Models BMID000000140803, a genome-scale metabolic model of Saprospira grandis (strain Lewin): 10 reactions and 16 genes.
The model assigns no subsystems; reactions are grouped by the KEGG pathway of their KEGG reaction, so a group may be only a fragment of its pathway. Arrows are two-way because the pipeline did not curate directions.

1. Acetyl-CoA:acetyl-CoA C-acetyltransferase, EC 2.3.1.16, 2.3.1.9
   CoA + acetoacetyl-CoA(4-) <=> 2 acetyl-CoA(4-)  (intracellular)
   Genes: SGRA_0116 or SGRA_0779
   KEGG R00238

2. Acetyl-CoA:carbon-dioxide ligase (ADP-forming), EC 6.4.1.2
   H(+) + malonyl-CoA(5-) + ADP + phosphate <=> acetyl-CoA(4-) + ATP + bicarbonate  (intracellular)
   Genes: SGRA_0648 or SGRA_2634 or SGRA_2635 or SGRA_3364
   KEGG R00742

3. Propanoyl-CoA:carbon-dioxide ligase (ADP-forming), EC 6.4.1.3
   H(+) + (S)-methylmalonyl-CoA(5-) + ADP + phosphate <=> ATP + bicarbonate + propionyl-CoA(4-)  (intracellular)
   Genes: SGRA_0312
   KEGG R01859

4. Propionyladenylate:CoA propionyltransferase, EC 6.2.1.1, 6.2.1.17
   H(+) + AMP + propionyl-CoA(4-) <=> CoA + propanoyl-AMP(1-)  (intracellular)
   Genes: SGRA_0656 or SGRA_3448
   KEGG R00926

5. ATP:propanoate adenylyltransferase, EC 2.8.3.1, 6.2.1.1, 6.2.1.17
   H(+) + ATP + propionate <=> diphosphate(3-) + propanoyl-AMP(1-)  (intracellular)
   Genes: SGRA_0656 or SGRA_3448
   KEGG R01354

6. 3-Hydroxypropionyl-CoA hydro-lyase, EC 4.2.1.116, 4.2.1.17
   H2O + acryloyl-CoA(4-) <=> 3-hydroxypropanoyl-CoA(4-)  (intracellular)
   Genes: SGRA_2517
   KEGG R03045

7. Succinate:CoA ligase (ADP-forming), EC 6.2.1.4, 6.2.1.5
   ADP + phosphate + succinyl-CoA(5-) <=> CoA + succinate(2-) + ATP  (intracellular)
   Genes: SGRA_2007 or SGRA_3687
   KEGG R00405

8. Succinate:CoA ligase (GDP-forming), EC 6.2.1.4
   H(+) + CoA + succinate(2-) + GTP <=> GDP(2-) + phosphate + succinyl-CoA(5-)  (intracellular)
   Genes: SGRA_2007 or SGRA_3687
   KEGG R00432

9. (R)-Methylmalonyl-CoA CoA-carbonylmutase, EC 5.4.99.2
   succinyl-CoA(5-) <=> (R)-methylmalonyl-CoA(5-)  (intracellular)
   Genes: SGRA_1806 or SGRA_1904 or SGRA_2576
   KEGG R00833

10. Methylmalonyl-CoA epimerase, EC 5.1.99.1
   (R)-methylmalonyl-CoA(5-) <=> (S)-methylmalonyl-CoA(5-)  (intracellular)
   Genes: SGRA_0556
   KEGG R02765

Genes: SGRA_2007, SGRA_3687, SGRA_0116, SGRA_0779, SGRA_1806, SGRA_1904, SGRA_2576, SGRA_0556, SGRA_0312, SGRA_2517, SGRA_0648, SGRA_2634, SGRA_2635, SGRA_3364, SGRA_0656, SGRA_3448

Subsystem: Propanoate metabolism